A KEGG organism pathway
Organism: Desulfovibrio falkowii (Prokaryotes > Bacteria > Thermodesulfobacteriota > Desulfovibrio)
The steps and any description are KEGG's general ones. This genome's genes are matched to them by orthology.
Only part of this genome's gene assignments is listed here.

Reaction sequence 1 (genes listed for only part of it):
Step 1: D-Fructose 6-phosphate => D-Glucosamine 6-phosphate. L-Glutamine + D-Fructose 6-phosphate <=> L-Glutamate + D-Glucosamine 6-phosphate (R00768, EC 2.6.1.16). Catalysed by glutamine---fructose-6-phosphate transaminase (isomerizing): glmS (ACF3NB_11290).
Step 2: D-Glucosamine 6-phosphate => alpha-D-Glucosamine 1-phosphate. Reaction R02060.
Step 3: alpha-D-Glucosamine 1-phosphate => N-Acetyl-alpha-D-glucosamine 1-phosphate. Acetyl-CoA + alpha-D-Glucosamine 1-phosphate <=> CoA + N-Acetyl-alpha-D-glucosamine 1-phosphate (R05332, EC 2.3.1.157). Catalysed by bifunctional UDP-N-acetylglucosamine pyrophosphorylase / glucosamine-1-phosphate N-acetyltransferase: glmU (ACF3NB_01685).
Step 4: N-Acetyl-alpha-D-glucosamine 1-phosphate => UDP-N-acetyl-alpha-D-glucosamine. UTP + N-Acetyl-alpha-D-glucosamine 1-phosphate <=> Diphosphate + UDP-N-acetyl-alpha-D-glucosamine (R00416, EC 2.7.7.23). Catalysed by bifunctional UDP-N-acetylglucosamine pyrophosphorylase / glucosamine-1-phosphate N-acetyltransferase: glmU.
Step 5: UDP-N-acetyl-alpha-D-glucosamine => UDP-N-acetyl-3-(1-carboxyvinyl)-D-glucosamine. Phosphoenolpyruvate + UDP-N-acetyl-alpha-D-glucosamine <=> UDP-N-acetyl-3-(1-carboxyvinyl)-D-glucosamine + Orthophosphate (R00660, EC 2.5.1.7). Catalysed by UDP-N-acetylglucosamine 1-carboxyvinyltransferase: murA (ACF3NB_00935).
Step 6: UDP-N-acetyl-3-(1-carboxyvinyl)-D-glucosamine => UDP-N-acetylmuramate. Reaction R03191 or R03192.

Further reactions:
  ADP-D-glycero-beta-D-manno-heptose <=> ADP-L-glycero-beta-D-manno-heptose (R05176, EC 5.1.3.20). Catalysed by ADP-L-glycero-D-manno-heptose 6-epimerase: rfaD (ACF3NB_00300).
  dTDP-glucose => dTDP-4-oxo-6-deoxy-D-glucose. dTDP-glucose <=> dTDP-4-oxo-6-deoxy-D-glucose + H2O (R06513, EC 4.2.1.46). Catalysed by dTDP-glucose 4,6-dehydratase: rfbB (ACF3NB_08380).
  D-Glucose 1-phosphate => CDP-glucose. CTP + D-Glucose 1-phosphate <=> Diphosphate + CDP-glucose (R00956, EC 2.7.7.33). Catalysed by glucose-1-phosphate cytidylyltransferase: rfbF (ACF3NB_06670).
  GDP-mannose => GDP-4-dehydro-6-deoxy-D-mannose. GDP-mannose <=> GDP-4-dehydro-6-deoxy-D-mannose + H2O (R00888, EC 4.2.1.47). Catalysed by GDPmannose 4,6-dehydratase: gmd (ACF3NB_09000).
  alpha-D-Glucose 6-phosphate => D-Glucose 1-phosphate. D-Glucose 1-phosphate <=> alpha-D-Glucose 6-phosphate (R00959, EC 5.4.2.2). Catalysed by phosphoglucomutase: pgm (ACF3NB_04745).

The pathway described above: Biosynthesis of nucleotide sugars - Desulfovibrio falkowii
KEGG pathway dfk01250
Class: Pathway map

Modules complete in this genome:
  ADP-LDmanHep biosynthesis, sedoheptulose-7P => ADP-LDmanHep (M00064)
  UDP-Glc biosynthesis, Glc => UDP-Glc (M00549)
  UDP-GlcNAc biosynthesis, prokaryotes, Fru-6P => UDP-GlcNAc (M00909)
  UDP-MurNAc biosynthesis, Fru-6P => UDP-MurNAc (M00995)
